BiGGr 544404_4: Pyruvate metabolism
Organism: Escherichia coli O157:H7 str. TW14359 (genome 544404.4)
9 reactions and 34 genes.
The model file names no subsystems; reactions are grouped by the subsystem or pathway that their identifiers have in BiGG, VMH, KEGG or MetaCyc, so a group may be only a fragment of its pathway.

- acetate + ATP(4-) <=> acetyl phosphate(2-) + ADP(3-) in the cytosol. acetate kinase (EC 2.7.2.1, 2.7.2.15), encoded by HGFPPMCE_03165 or HGFPPMCE_02421 or HGFPPMCE_04090.
- acetyl-CoA(4-) + phosphate <=> acetyl phosphate(2-) + coenzyme A(4-) in the cytosol. phosphotransacetylase (EC 2.3.1.8), encoded by HGFPPMCE_03166 or HGFPPMCE_03405.
- acetaldehyde + coenzyme A(4-) + NAD(1-) <=> acetyl-CoA(4-) + hydron + NADH(2-) in the cytosol. acetaldehyde dehydrogenase (acetylating) (EC 1.2.1.10), encoded by HGFPPMCE_00403 or HGFPPMCE_01606.
- ethanol + NAD(1-) <=> acetaldehyde + hydron + NADH(2-) in the cytosol. alcohol dehydrogenase (ethanol) (EC 1.1.1.1, 1.1.1.71), encoded by HGFPPMCE_01606 or HGFPPMCE_01945.
- hydron + oxaloacetate(2-) => CO2 + pyruvate in the cytosol. oxaloacetate decarboxylase (EC 1.1.1.38, 1.1.1.40, 4.1.1.3), encoded by HGFPPMCE_02422.
- coenzyme A(4-) + pyruvate => acetyl-CoA(4-) + formate in the cytosol. pyruvate formate lyase (EC 2.3.1.54), encoded by (HGFPPMCE_00996 and HGFPPMCE_00997) or (HGFPPMCE_00996 and HGFPPMCE_04089) or (HGFPPMCE_05014 and HGFPPMCE_05015) or (HGFPPMCE_00996 and HGFPPMCE_00997 and HGFPPMCE_03534).
- formate + hydron => CO2 + dihydrogen in the cytosol. Formate-hydrogen lyase, encoded by (HGFPPMCE_05169 and HGFPPMCE_03438 and HGFPPMCE_03436 and HGFPPMCE_03434 and HGFPPMCE_03431 and HGFPPMCE_03432 and HGFPPMCE_03435 and HGFPPMCE_03439 and HGFPPMCE_03437 and HGFPPMCE_03433 and HGFPPMCE_03430) or (HGFPPMCE_05169 and HGFPPMCE_03677 and HGFPPMCE_03678 and HGFPPMCE_03679 and HGFPPMCE_03675 and HGFPPMCE_03676 and HGFPPMCE_03674). Closed in the default model.
- (R)-lactate + NAD(1-) <=> hydron + NADH(2-) + pyruvate in the cytosol. D-lactate dehydrogenase (EC 1.1.1.28), encoded by HGFPPMCE_01860.
- acetate + ATP(4-) + coenzyme A(4-) => acetyl-CoA(4-) + adenosine 5'-monophosphate(2-) + diphosphate(3-) in the cytosol. acetyl-CoA synthetase (EC 6.2.1.1), encoded by HGFPPMCE_05158.